LPlantarum (Anna-cell/mimeco): L-lysine fermentation to acetate and butanoate
Organism: an organism or community that the file does not name
4 reactions and 4 genes.

1. acetyl-CoA:phosphate acetyltransferase (rxn00173_c0), EC 2.3.1.8
   Phosphate + Acetyl-CoA ⇌ CoA + Acetylphosphate  (cytosol)
   Genes: WP_003641060.1

2. ATP:acetate phosphotransferase (rxn00225_c0), EC 2.7.2.1
   ATP + Acetate ⇌ ADP + Acetylphosphate  (cytosol)
   Genes: WP_003645437.1 or WP_013355125.1 or WP_013355156.1

3. Acetyl-CoA:acetyl-CoA C-acetyltransferase (rxn00178_c0), EC 2.3.1.16, 2.3.1.9
   2 Acetyl-CoA ⇌ CoA + Acetoacetyl-CoA  (cytosol)

4. butanoyl-CoA:acetyl-CoA C-butanoyltransferase (rxn00874_c0), EC 2.3.1.16, 2.3.1.9
   Acetyl-CoA + Butyryl-CoA ⇌ CoA + 3-Oxohexanoyl-CoA  (cytosol)